SRR9220362.asm1 (Gibbons-Lab/2021_microbiome_course_data): Starch and sucrose metabolism
Organism: an organism or community that the file does not name
13 reactions and 10 genes.
The model file names no subsystems; reactions are grouped by the subsystem or pathway that their identifiers have in BiGG, VMH, KEGG or MetaCyc, so a group may be only a fragment of its pathway.

1. Beta-glucosidase (BGLA), EC 3.2.1.21, 3.2.1.74
   Cellobiose + H2O ⇌ 2 D-Glucose  (cytosol)
   Genes: k141_15_21 or k141_15_25
   KEGG R00306, R06104; MetaNetX MNXR96241

2. Maltose 6  phosphate glucosidase (MAL6PG), EC 3.2.1.122
   H2O + Maltose 6'-phosphate ⇌ D-Glucose 6-phosphate + D-Glucose  (cytosol)
   Rhea 20421, 20422; KEGG R00838, R06115; MetaNetX MNXR101336

3. FFSD_2
   H2O + Sucrose 6-phosphate → Beta-D-fructose + D-Glucose 6-phosphate  (cytosol)
   Genes: k141_8_188

4. Glycogen synthase  ADPGlc   4 units (GLCS3_1)
   4 ADPglucose → 4 ADP + Glycogen 4 units linear glucan + 4 H+  (cytosol)

5. 1 4 alpha glucan branching enzyme  glyg4n   bglyg4n (GLBRAN3)
   Glycogen 4 units linear glucan → Branching glycogen 4 units  (cytosol)
   Genes: k141_5_227

6. Glycogen debranching enzyme  bglyg4n   glyg4n (GLDBRAN3)
   Branching glycogen 4 units → Glycogen 4 units linear glucan  (cytosol)
   Genes: k141_5_245

7. Isoamylase (ISOAML)
   Branching glycogen 4 units + H2O → Maltotetraose  (cytosol)
   Genes: k141_5_245

8. RXN-12960 (MAK)
   ATP + Maltose ⇌ ADP + H+ + Alpha-maltose 1-phosphate  (cytosol)
   Genes: k141_22_39

9. Maltosyltransferase  4 units specific (MALTT)
   2 Alpha-maltose 1-phosphate → Glycogen 4 units linear glucan + 2 Phosphate  (cytosol)
   Genes: k141_14_37

10. Alpha glucosidase (MALT), EC 3.2.1.20
   H2O + Maltose → 2 D-Glucose  (cytosol)
   Genes: k141_11_5 or k141_22_39
   KEGG R00028; MetaNetX MNXR101350

11. Maltose phosphorylase (MPL), EC 2.4.1.8
   Maltose + Phosphate → Beta D Glucose 1 phosphate + D-Glucose  (cytosol)
   Rhea 21116, 21117; KEGG R01555, R06040; MetaNetX MNXR101717

12. PGMT_2
   Beta D Glucose 1 phosphate → D-Glucose 6-phosphate  (cytosol)
   Genes: k141_5_498

13. MNXR86162 (PEPA)
   Maltose + Phosphate → H2O + Maltose 6'-phosphate  (cytosol)
   Genes: k141_16_19

Genes: k141_15_21, k141_15_25, k141_8_188, k141_5_227, k141_5_245, k141_22_39, k141_11_5, k141_14_37, k141_16_19, k141_5_498